AGORA2 Prevotella veroralis DSM 19559: Peptide metabolism
Organism: Prevotella veroralis DSM 19559
18 reactions and 4 genes.
Reactions are grouped by the subsystem they have in other AGORA2 strains.

1. Hydrolysis of L-alanyl-L-aspartate (ALAASP1c), EC 3.4.11.23
   L-alanyl-L-aspartate + H2O <=> L-alanine + L-aspartate  (cytoplasm)
   Genes: g.29670.CDS.595 or g.29670.CDS.2407 or g.29670.CDS.1746 or g.29670.CDS.2075

2. Hydrolysis of L-alanyl-L-glutamine (ALAGLN1c), EC 3.4.11.23
   L-alanyl-L-glutamine + H2O <=> L-alanine + L-glutamine  (cytoplasm)
   Genes: g.29670.CDS.2407 or g.29670.CDS.595 or g.29670.CDS.1746 or g.29670.CDS.2075

3. Hydrolysis of L-alanyl-L-glutamate (ALAGLU1c), EC 3.4.11.23
   L-alanyl-L-glutamate + H2O <=> L-alanine + L-glutamate  (cytoplasm)
   Genes: g.29670.CDS.2407 or g.29670.CDS.595 or g.29670.CDS.2075 or g.29670.CDS.1746

4. Hydrolysis of L-alanylglycine (ALAGLY1c), EC 3.4.11.23
   L-alanylglycine + H2O <=> L-alanine + Glycine  (cytoplasm)
   Genes: g.29670.CDS.2407 or g.29670.CDS.595 or g.29670.CDS.2075 or g.29670.CDS.1746

5. Hydrolysis of L-alanyl-L-histidine (ALAHIS1c), EC 3.4.11.23
   L-alanyl-L-histidine + H2O <=> L-alanine + L-histidine  (cytoplasm)
   Genes: g.29670.CDS.595 or g.29670.CDS.2407 or g.29670.CDS.1746 or g.29670.CDS.2075

6. Hydrolysis of L-alanyl-L-leucine (ALALEU1c), EC 3.4.11.23
   L-alanyl-L-leucine + H2O <=> L-alanine + L-leucine  (cytoplasm)
   Genes: g.29670.CDS.595 or g.29670.CDS.2407 or g.29670.CDS.1746 or g.29670.CDS.2075

7. Hydrolysis of L-alanyl-L-threonine (ALATHR1c), EC 3.4.11.23
   L-alanyl-L-threonine + H2O <=> L-alanine + L-threonine  (cytoplasm)
   Genes: g.29670.CDS.595 or g.29670.CDS.2407 or g.29670.CDS.1746 or g.29670.CDS.2075

8. Hydrolysis of L-methionyl-L-alanine (METALA1c), EC 3.4.11.23
   H2O + L-methionyl-L-alanine <=> L-alanine + L-methionine  (cytoplasm)
   Genes: g.29670.CDS.2407 or g.29670.CDS.595 or g.29670.CDS.2075 or g.29670.CDS.1746

9. Hydrolysis of Glycyl-L-methionine (GLYMET1c), EC 3.4.11.23
   Glycyl-L-methionine + H2O <=> Glycine + L-methionine  (cytoplasm)
   Genes: g.29670.CDS.595 or g.29670.CDS.2407 or g.29670.CDS.1746 or g.29670.CDS.2075

10. Hydrolysis of Glycyl-L-asparagine (GLYASN1c), EC 3.4.11.23
   Glycyl-L-asparagine + H2O <=> L-asparagine + Glycine  (cytoplasm)
   Genes: g.29670.CDS.2407 or g.29670.CDS.595 or g.29670.CDS.2075 or g.29670.CDS.1746

11. Hydrolysis of Glycyl-L-aspartate (GLYASP1c), EC 3.4.11.23
   Glycyl-L-aspartate + H2O <=> L-aspartate + Glycine  (cytoplasm)
   Genes: g.29670.CDS.595 or g.29670.CDS.2407 or g.29670.CDS.1746 or g.29670.CDS.2075

12. Hydrolysis of Glycyl-L-glutamine (GLYGLN1c), EC 3.4.11.23
   Glycyl-L-glutamine + H2O <=> L-glutamine + Glycine  (cytoplasm)
   Genes: g.29670.CDS.595 or g.29670.CDS.2407 or g.29670.CDS.2075 or g.29670.CDS.1746

13. Hydrolysis of Glycyl-L-glutamate (GLYGLU1c), EC 3.4.11.23
   Glycyl-L-glutamate + H2O <=> L-glutamate + Glycine  (cytoplasm)
   Genes: g.29670.CDS.2407 or g.29670.CDS.595 or g.29670.CDS.1746 or g.29670.CDS.2075

14. Hydrolysis of Glycylleucine (GLYLEUHYDROc), EC 3.4.11.2
   Glycylleucine + H2O <=> Glycine + L-leucine  (cytoplasm)
   Genes: g.29670.CDS.595 or g.29670.CDS.2407 or g.29670.CDS.2075 or g.29670.CDS.1746

15. Hydrolysis of Glycylphenylalanine (GLYPHEHYc), EC 3.4.11.2
   Glycylphenylalanine + H2O <=> Glycine + L-phenylalanine  (cytoplasm)
   Genes: g.29670.CDS.595 or g.29670.CDS.2407 or g.29670.CDS.2075 or g.29670.CDS.1746

16. Hydrolysis of Prolylglycine (GLYPROPRO1c), EC 3.4.13.18
   Glycylproline + H2O <=> Glycine + L-proline  (cytoplasm)
   Genes: g.29670.CDS.2407 or g.29670.CDS.595 or g.29670.CDS.1746 or g.29670.CDS.2075

17. Hydrolysis of Glycyl-L-tyrosine (GLYTYR1c), EC 3.4.11.23
   Glycyl-L-tyrosine + H2O <=> Glycine + L-tyrosine  (cytoplasm)
   Genes: g.29670.CDS.2407 or g.29670.CDS.595 or g.29670.CDS.2075 or g.29670.CDS.1746

18. Gly-Cys aminopeptidase (AMPTASEGC)
   Gly-Cys + H2O => L-cysteine + Glycine  (cytoplasm)
   Genes: g.29670.CDS.595 or g.29670.CDS.2407 or g.29670.CDS.1746 or g.29670.CDS.2075

Genes: g.29670.CDS.595, g.29670.CDS.2407, g.29670.CDS.1746, g.29670.CDS.2075